AGORA2 Enterococcus faecium UAA1433: Exchange/demand reaction
Organism: Enterococcus faecium UAA1433
163 reactions and 114 genes.

1. Demand for ATP, Cytosolic
   ATP + H2O => ADP + H+ + phosphate  (cytosol)

2. DNA replication
   => DNA replication  (cytosol)
   Genes: UA5_RS10025 and (UA5_RS02220 or UA5_RS12275) and UA5_RS00110 and UA5_RS10050 and UA5_RS14000 and UA5_RS05550 and UA5_RS05480 and (UA5_RS04415 or UA5_RS00125) and UA5_RS12530 and UA5_RS00090 and UA5_RS05355 and UA5_RS05310 and UA5_RS12280 and UA5_RS00730 and unknown gene and UA5_RS00095 and (UA5_RS11230 or UA5_RS11935) and UA5_RS05585 and UA5_RS08555 and UA5_RS05305 and UA5_RS00115 and UA5_RS05545 and unknown gene

3. Protein biosynthesis
   => Protein biosynthesis  (cytosol)
   Genes: UA5_RS00630 and UA5_RS07975 and UA5_RS06860 and UA5_RS01335 and UA5_RS00520 and UA5_RS08385 and UA5_RS00510 and UA5_RS01950 and UA5_RS00545 and UA5_RS00670 and UA5_RS00085 and UA5_RS00640 and UA5_RS00015 and (UA5_RS00570 or UA5_RS01115) and UA5_RS00580 and UA5_RS00600 and UA5_RS00620 and UA5_RS11460 and UA5_RS00515 and UA5_RS11435 and UA5_RS01005 and UA5_RS02700 and UA5_RS00590 and UA5_RS00485 and UA5_RS06865 and UA5_RS10365 and UA5_RS02645 and UA5_RS00595 and UA5_RS00505 and UA5_RS00530 and UA5_RS06640 and UA5_RS11885 and UA5_RS00500 and UA5_RS13995 and UA5_RS00565 and UA5_RS10175 and UA5_RS06155 and unknown gene and UA5_RS03820 and UA5_RS00525 and UA5_RS00140 and UA5_RS02650 and UA5_RS08670 and UA5_RS00120 and UA5_RS00575 and UA5_RS00480 and UA5_RS00625 and UA5_RS13830 and UA5_RS00560 and UA5_RS06870 and UA5_RS07470 and UA5_RS12285 and UA5_RS02370 and UA5_RS13825 and (UA5_RS11730 or UA5_RS06820) and UA5_RS12290 and UA5_RS00555 and UA5_RS07970 and UA5_RS00585 and UA5_RS00540 and UA5_RS08565 and UA5_RS00130 and UA5_RS08395 and UA5_RS12295 and UA5_RS11190 and UA5_RS13550 and UA5_RS01330 and UA5_RS00860 and UA5_RS10185 and UA5_RS13820 and UA5_RS00550 and UA5_RS06645 and UA5_RS08695 and UA5_RS09965 and UA5_RS00535 and UA5_RS11860 and UA5_RS11255

4. RNA transcription
   => RNA transcription  (cytosol)
   Genes: UA5_RS06995 and UA5_RS00080 and UA5_RS11455 and unknown genes and UA5_RS11945 and UA5_RS00725 and (UA5_RS04490 or UA5_RS07885) and UA5_RS06990 and UA5_RS00635 and UA5_RS05580 and UA5_RS05450 and UA5_RS07890

Boundary reactions, cytosol, leaves the system: 2-(Hydroxymethyl)phenol; 4-Hydroxy-benzyl alcohol; 5-deoxyribose; Hydroquinone; Sodium; teichuronic acid (GlcA + GalNac, 45 repeating unit).

Boundary reactions, cytosol, both ways: 4,5-dihydroxy-2,3-pentanedione; Produced biomass; Peptidoglycan polymer (n-1 subunits).

Boundary reactions, extracellular space, both ways: 1,2-Diacyl-sn-glycerol (dioctadecanoyl, n-C18:0); 1,5-Diaminopentane; 2-Oxobutanoate; L-dopa; 4-Aminobutanoate; 4-Amino-5-hydroxymethyl-2-methylpyrimidine; 7-Aminoclonazepam; chenodeoxycholate; Acetate; Acetaldehyde; N-acetyl-D-glucosamine; (R)-Acetoin; Adenosine; Adenosylcobalamin; D-alanine; L-alanine; L-alanyl-L-aspartate; L-alanyl-L-glutamine; L-alanyl-L-glutamate; L-alanylglycine; L-alanyl-L-histidine; L-alanyl-L-leucine; L-alanyl-L-threonine; 7-Amino Nitrozepam; L-arabinose; Arabinotriose; Arbutin; L-arginine; Arsenobetaine; Biotin; calcium(2+); Cadmium; cellobiose; L-cysteinylglycine; Chloramphenicol; Choline; Cholate; Choline sulfate; Chloride; Carbon dioxide; Co2+; L-Carnitine; crotonobetaine; Cu2+; Clonazepam; Gemcitabine; 2,2-Difluorodeoxyuridine; glycochenodeoxycholate; 1,4-Dihydroxy-2-naphthoate; Dopamine; 2-deoxy-D-ribose; Ethanol; Fe2+; Fe3+; Ferrichrome; Folate; Formate; D-Fructose; D-Galactose; galactitol; D-Glucosamine; gamma-butyrobetaine; glycocholate; D-glucose; L-glutamine; L-glutamate; Glycine; Glycyl-L-asparagine; Glycyl-L-aspartate; glycine betaine; Glycerol; Gly-Cys; Glycyl-L-glutamine; Glycyl-L-glutamate; Glycylleucine; Glycyl-L-methionine; Glycylphenylalanine; Glycylproline; Glycyl-L-tyrosine; proton; Water; Hg2+; L-histidine; Hypoxanthine; L-isoleucine; potassium; Kestose (2 fru, 1 glc inulin-type fructo-oligosaccharide); Kestopentaose (4 fru, 1 glc inulin-type fructo-oligosaccharide); Kestotetraose (3 fru, 1 glc inulin-type fructo-oligosaccharide); D-lactate; L-lactate; Lactulose; Lactose; L-leucine; L-lysine; Maltose; Maltohexaose; maltotriose; D-Mannose; mannotriose (beta-1,4); D-Methionine; L-methionine; L-methionyl-L-alanine; L-methionine-R-sulfoxide; L-Methionine Sulfoxide; magnesium; Mn2+; D-Mannitol; Menaquinone 7; Menaquinone 8; Sodium; Nicotinate; Nitrosochloramphenicol; Ammonium; Nitrite; Nitrazepam, Benzalin, Neozepam; O2; Ornithine; Lead; Protoheme; hydrogenphosphate; (R)-Pantothenate; L-proline; Putrescine; Ubiquinone-8; D-ribose; Riboflavin; Salicin; D-glucitol; D-serine; L-serine; Siroheme; sulfate; Spermidine; Succinate; Sucrose; Taurine; taurocholate; taurochenodeoxycholate; Thiamin; L-threonine; Trehalose; L-tryptophan; Tyramine; L-tyrosine; uracil; L-valine; Xanthine; aldehydo-D-xylose; Zinc.

Genes: UA5_RS10025, UA5_RS02220, UA5_RS12275, UA5_RS00110, UA5_RS10050, UA5_RS14000, UA5_RS05550, UA5_RS05480, UA5_RS04415, UA5_RS00125, UA5_RS12530, UA5_RS00090, UA5_RS05355, UA5_RS05310, UA5_RS12280, UA5_RS00730, UA5_RS00095, UA5_RS11230, UA5_RS11935, UA5_RS05585, UA5_RS08555, UA5_RS05305, UA5_RS00115, UA5_RS05545, UA5_RS00630, UA5_RS07975, UA5_RS06860, UA5_RS01335, UA5_RS00520, UA5_RS08385, UA5_RS00510, UA5_RS01950, UA5_RS00545, UA5_RS00670, UA5_RS00085, UA5_RS00640, UA5_RS00015, UA5_RS00570, UA5_RS01115, UA5_RS00580, UA5_RS00600, UA5_RS00620, UA5_RS11460, UA5_RS00515, UA5_RS11435, UA5_RS01005, UA5_RS02700, UA5_RS00590, UA5_RS00485, UA5_RS06865, UA5_RS10365, UA5_RS02645, UA5_RS00595, UA5_RS00505, UA5_RS00530, UA5_RS06640, UA5_RS11885, UA5_RS00500, UA5_RS13995, UA5_RS00565, UA5_RS10175, UA5_RS06155, UA5_RS03820, UA5_RS00525, UA5_RS00140, UA5_RS02650, UA5_RS08670, UA5_RS00120, UA5_RS00575, UA5_RS00480, UA5_RS00625, UA5_RS13830, UA5_RS00560, UA5_RS06870, UA5_RS07470, UA5_RS12285, UA5_RS02370, UA5_RS13825, UA5_RS11730, UA5_RS06820, UA5_RS12290, UA5_RS00555, UA5_RS07970, UA5_RS00585, UA5_RS00540, UA5_RS08565, UA5_RS00130, UA5_RS08395, UA5_RS12295, UA5_RS11190, UA5_RS13550, UA5_RS01330, UA5_RS00860, UA5_RS10185, UA5_RS13820, UA5_RS00550, UA5_RS06645, UA5_RS08695, UA5_RS09965, UA5_RS00535, UA5_RS11860, UA5_RS11255, UA5_RS06995, UA5_RS00080, UA5_RS11455, UA5_RS11945, UA5_RS00725, UA5_RS04490, UA5_RS07885, UA5_RS06990, UA5_RS00635, UA5_RS05580, UA5_RS05450, UA5_RS07890